AGORA2 Cutibacterium acnes HL036PA1: Miscellaneous
Organism: Cutibacterium acnes HL036PA1
13 reactions and 20 genes.

1. Amide hydrolase
   Amide + H2O <-> R total + Ammonium  (cytosol)
   Genes: WP_002517003.1

2. cyclic 2,3-diphosphoglycerate synthase
   2,3-bisphosphonato-D-glycerate(5-) + ATP + H+ <-> ADP + Cyclic 2,3-bisphospho-D-glycerate + phosphate  (cytosol)
   Genes: WP_002518734.1 or HMPREF9604_RS09135

3. D-Glyceraldehyde 3-phosphate phosphatase
   L-arginine + Glyceraldehyde 3-phosphate <-> H+ + L-N2-(2-Carboxyethyl)arginine + phosphate  (cytosol)
   Genes: HMPREF9604_RS01725 or WP_002516796.1

4. Carboxylic Acid Dissociation, EC 4.2.1.1
   CO2 + H2O <-> H+ + Bicarbonate  (cytosol)
   Genes: WP_002529909.1 or WP_002519738.1

5. Peptidylproline Cis-Trans-Isomerase, EC 5.2.1.8
   Peptidylproline-(Omega=0) <-> Peptidylproline-(Omega=180)  (cytosol)
   Genes: WP_002524421.1

6. alcohol:NAD+ oxidoreductase
   2-Hydroxymethylnaphthalene + NAD+ <-> 2-Naphthaldehyde + H+ + NADH  (cytosol)
   Genes: HMPREF9604_RS05520 or HMPREF9604_RS10035 or HMPREF9604_RS02480 or WP_002515577.1 or HMPREF9604_RS07560 or WP_002529727.1

7. alcohol:NAD+ oxidoreductase
   1-Hydroxymethylnaphthalene + NAD+ <-> 1-Naphthaldehyde + H+ + NADH  (cytosol)
   Genes: HMPREF9604_RS05520 or HMPREF9604_RS10035 or HMPREF9604_RS02480 or WP_002515577.1 or HMPREF9604_RS07560 or WP_002529727.1

8. NAD+:peptide-diphthamide N-(ADP-D-ribosyl)transferase
   NAD+ + Peptide diphthamide <-> H+ + Nicotinamide + Peptide N-(ADP-D-ribosyl)diphthamide  (cytosol)
   Genes: HMPREF9604_RS01070 or WP_002516498.1

9. primary_alcohol:NAD+ oxidoreductase
   Primary alcohol + NAD+ <-> Aldehyde + H+ + NADH  (cytosol)
   Genes: WP_002515577.1 or HMPREF9604_RS07560 or WP_002529727.1 or HMPREF9604_RS05520 or HMPREF9604_RS02480 or HMPREF9604_RS10035

10. [Acetyl-CoA carboxylase] phosphate phosphohydrolase
   [Acetyl-CoA carboxylase] phosphate + H2O <-> [Acetyl-CoA carboxylase] + H+ + phosphate  (cytosol)
   Genes: WP_002514537.1

11. Peroxidase (Multiple Substrates), EC 1.11.1.21, 1.11.1.6, 1.11.1.7
   Hydrogen peroxide + methanol -> formaldehyde + 2 H2O  (cytosol)
   Genes: HMPREF9604_RS07920 or WP_002515777.1

12. Secondary_alcohol:NAD+ oxidoreductase
   Secondary alcohol + NAD+ <-> H+ + Ketone + NADH  (cytosol)
   Genes: WP_002529727.1 or WP_002515577.1 or HMPREF9604_RS07560 or HMPREF9604_RS05520 or HMPREF9604_RS10035 or HMPREF9604_RS02480

13. S-Adenosyl-L-methionine:tRNA-uridine 3-(3-amino-3-carboxypropyl)transferase
   tRNA-Uridine + S-Adenosyl-L-methionine <-> 5-Methylthioadenosine + 5 H+ + tRNA 3-(3-amino-3-carboxypropyl)-uridine  (cytosol)
   Genes: HMPREF9604_RS04055